AGORA 1.03 Clostridium scindens ATCC 35704: Purine catabolism
Organism: Clostridium scindens ATCC 35704
15 reactions and 11 genes.

reaction | equation | compartment | EC | gene rule | PMID
5aizc decarboxylase | 5-amino-1-(5-phospho-D-ribosyl)imidazole-4-carboxylate + H+ -> 5-amino-1-(5-phospho-D-ribosyl)imidazole + CO2 | cytosol | - | 411468.9.peg.836 | -
Adenosine Deaminase | Adenosine + H2O + H+ -> Inosine + Ammonium | cytosol | 3.5.4.4 | 411468.9.peg.2 | -
Purine-Nucleoside Phosphorylase (Inosine) | Inosine + phosphate <-> Hypoxanthine + alpha-D-Ribose 1-phosphate | cytosol | 2.4.2.1, 2.4.2.15 | 411468.9.peg.1391 | -
Purine-Nucleoside Phosphorylase (Deoxyinosine) | Deoxyinosine + phosphate <-> 2-Deoxy-D-ribose 1-phosphate + Hypoxanthine | cytosol | 2.4.2.1, 2.4.2.4 | 411468.9.peg.1391 | -
Purine-Nucleoside Phosphorylase (Deoxyadenosine) | 2-deoxyadenosine + phosphate <-> 2-Deoxy-D-ribose 1-phosphate + Adenine | cytosol | 2.4.2.1 | 411468.9.peg.1391 | -
Purine-Nucleoside Phosphorylase (Deoxyguanosine) | Deoxyguanosine + phosphate <-> 2-Deoxy-D-ribose 1-phosphate + Guanine | cytosol | 2.4.2.1, 2.4.2.4 | 411468.9.peg.1391 | -
Guanine Deaminase | Guanine + H2O + H+ -> Ammonium + Xanthine | cytosol | 3.5.4.3 | 411468.9.peg.2797 | -
Xanthine phosphoribosyltransferase, reversible | Diphosphate + Xanthosine 5-phosphate <-> 5-Phospho-alpha-D-ribose 1-diphosphate + Xanthine | cytosol | - | 411468.9.peg.2028 or 411468.9.peg.2247 | -
Xanthine:NAD+ Oxidoreductase | H2O + NAD+ + Xanthine -> H+ + NADH + Urate | cytosol | - | 411468.9.peg.2777 and 411468.9.peg.2794 and 411468.9.peg.2795 and 411468.9.peg.2796 | -
Purine-Nucleoside Phosphorylase (Guanosine) | Guanosine + phosphate <-> Guanine + alpha-D-Ribose 1-phosphate | cytosol | 2.4.2.1, 2.4.2.15 | 411468.9.peg.1391 | -
adenosine hydrolase | Adenosine + H2O -> Adenine + D-ribose | cytosol | 3.2.2.1, 3.2.2.7, 3.2.2.8 | 411468.9.peg.3145 | -
R06605 (unclear reaction, KEGG) | 5-Hydroxy-2-oxo-4-ureido-2,5-dihydro-1H-imidazole-5-carboxylate + H+ -> (R)-Allantoin + CO2 | cytosol | - | - | -
2-oxo-4-hydroxy-4-carboxy-5-ureidoimidazoline decarboxylase | 5-Hydroxy-2-oxo-4-ureido-2,5-dihydro-1H-imidazole-5-carboxylate + H+ -> Allantoin + CO2 | cytosol | - | - | -
RE3352C | 5-Hydroxyisourate + H2O <-> Allantoin + CO2 | cytosol | - | - | -
5-Nucleotidase (IMP) | H2O + IMP -> Inosine + phosphate | cytosol | 3.1.3.5, 3.1.3.99 | - | -

Genes: 411468.9.peg.836, 411468.9.peg.2, 411468.9.peg.3145, 411468.9.peg.2797, 411468.9.peg.1391, 411468.9.peg.2028, 411468.9.peg.2247, 411468.9.peg.2777, 411468.9.peg.2794, 411468.9.peg.2795, 411468.9.peg.2796